Saureus_iSB619 (cnapy-org/metabolic-pathway-maps): Cofactor and Prosthetic Group Biosynthesis
Organism: an organism or community that the file does not name
65 reactions.
The model file names no subsystems; reactions are grouped by the subsystem or pathway that their identifiers have in BiGG, VMH, KEGG or MetaCyc, so a group may be only a fragment of its pathway.

1. _4-amino-4-deoxychorismate synthase (ADCS), EC 2.6.1.85
   chorismate + L-Glutamine -> 4-amino-4-deoxychorismate + L-Glutamate  (cytosol)

2. _4-aminobenzoate synthase (ADCL), EC 4.1.3.38
   4-amino-4-deoxychorismate -> 4-Aminobenzoate + H+ + Pyruvate  (cytosol)

3. dihydropteroate synthase (DHPS2), EC 2.5.1.15
   4-Aminobenzoate + 6-hydroxymethyl-dihydropterin pyrophosphate -> Dihydropteroate + Diphosphate  (cytosol)

4. dihydrofolate synthase (DHFS), EC 6.3.2.12, 6.3.2.17
   ATP + Dihydropteroate + L-Glutamate -> ADP + 7,8-Dihydrofolate + H+ + Phosphate  (cytosol)

5. dihydrofolate reductase (DHFR), EC 1.5.1.3
   7,8-Dihydrofolate + H+ + Nicotinamide adenine dinucleotide phosphate - reduced <-> Nicotinamide adenine dinucleotide phosphate + 5,6,7,8-Tetrahydrofolate  (cytosol)

6. Glutamyl-tRNA synthetase (GLUTRS), EC 6.1.1, 6.1.1.17, 6.1.1.24
   ATP + L-Glutamate + tRNA (Glu) -> AMP + L-Glutamyl-tRNA(Glu) + Diphosphate  (cytosol)

7. glutamyl-tRNA reductase (GLUTRR), EC 1.2.1.70
   L-Glutamyl-tRNA(Glu) + H+ + Nicotinamide adenine dinucleotide phosphate - reduced -> L-Glutamate 1-semialdehyde + Nicotinamide adenine dinucleotide phosphate + tRNA (Glu)  (cytosol)

8. _1,4-dihydroxy-2-naphthoate octaprenyltransferase (DHNAOT)
   1,4-Dihydroxy-2-naphthoate + all-trans-Octaprenyl diphosphate -> 2-Demethylmenaquinone 8 + CO2 + H+ + Diphosphate  (cytosol)

9. aspartate 1-decarboxylase (ASP1DC), EC 4.1.1.11, 4.1.1.15
   L-Aspartate + H+ -> beta-Alanine + CO2  (cytosol)

10. pantothenate synthase (PANTS), EC 6.3.2.1
   beta-Alanine + ATP + (R)-Pantoate -> AMP + H+ + (R)-Pantothenate + Diphosphate  (cytosol)

11. pantothenate kinase (PNTK), EC 2.7.1.33
   ATP + (R)-Pantothenate -> D-4'-Phosphopantothenate + ADP + H+  (cytosol)

12. phosphopantothenate-cysteine ligase (PPNCL2), EC 6.3.2.5
   D-4'-Phosphopantothenate + CTP + L-Cysteine -> N-((R)-4-Phosphopantothenoyl)-L-cysteine + CMP + H+ + Diphosphate  (cytosol)

13. phosphopantothenoylcysteine decarboxylase (PPCDC), EC 4.1.1.36
   N-((R)-4-Phosphopantothenoyl)-L-cysteine + H+ -> CO2 + Pantetheine 4'-phosphate  (cytosol)

14. pantetheine-phosphate adenylyltransferase (PTPATi), EC 2.7.7.3
   ATP + H+ + Pantetheine 4'-phosphate -> Dephospho-CoA + Diphosphate  (cytosol)

15. dephospho-CoA kinase (DPCOAK), EC 2.7.1.24
   ATP + Dephospho-CoA -> ADP + Coenzyme A + H+  (cytosol)

16. acyl-carrier protein synthase (ACPS1), EC 2.7.8.7
   apoprotein + Coenzyme A -> acyl carrier protein + H+ + Adenosine 3',5'-bisphosphate  (cytosol)

17. isochorismate synthase (ICHORS), EC 5.4.4.2
   chorismate <-> Isochorismate  (cytosol)

18. _2-succinyl-6-hydroxy-2,4-cyclohexadiene 1-carboxylate synthase (SHCHCS2)
   Isochorismate + Succinate semialdehyde-thiamin diphosphate anion -> 2-Succinyl-6-hydroxy-2,4-cyclohexadiene-1-carboxylate + Pyruvate + Thiamine diphosphate  (cytosol)

19. O-succinylbenzoate-CoA synthase (SUCBZS), EC 4.2.1.113
   2-Succinyl-6-hydroxy-2,4-cyclohexadiene-1-carboxylate -> H2O + o-Succinylbenzoate  (cytosol)

20. o-succinylbenzoate-CoA ligase (SUCBZL), EC 6.2.1.26
   ATP + Coenzyme A + o-Succinylbenzoate -> AMP + Diphosphate + O-Succinylbenzoyl-CoA  (cytosol)

21. isopentenyl-diphosphate D-isomerase (IPDDI), EC 5.3.3.2
   Isopentenyl diphosphate <-> Dimethylallyl diphosphate  (cytosol)

22. dimethylallyltranstransferase (DMATT), EC 2.5.1.1
   Dimethylallyl diphosphate + Isopentenyl diphosphate -> Geranyl diphosphate + Diphosphate  (cytosol)

23. geranyltranstransferase (GRTT), EC 2.5.1.10
   Geranyl diphosphate + Isopentenyl diphosphate -> Farnesyl diphosphate + Diphosphate  (cytosol)

24. Heme O synthase (HEMEOS), EC 2.5.1.-
   Farnesyl diphosphate + H2O + Protoheme -> Heme O + Diphosphate  (cytosol)

25. Heme A synthase (HEMEAS), EC 1.3
   H2O + Heme O -> 4 H+ + Heme A  (cytosol)

26. NAD kinase (NADK), EC 2.7.1.23
   ATP + Nicotinamide adenine dinucleotide -> ADP + H+ + Nicotinamide adenine dinucleotide phosphate  (cytosol)

27. hydroxyethylthiazole kinase (HETZK), EC 2.7.1.50
   4-Methyl-5-(2-hydroxyethyl)-thiazole + ATP -> 4-Methyl-5-(2-phosphoethyl)-thiazole + ADP + H+  (cytosol)

28. thiamine-phosphate diphosphorylase (TMPPP), EC 2.5.1.3
   2-Methyl-4-amino-5-hydroxymethylpyrimidine diphosphate + 4-Methyl-5-(2-phosphoethyl)-thiazole + H+ -> Diphosphate + Thiamin monophosphate  (cytosol)

29. _5-amino-6-(5-phosphoribosylamino)uracil reductase (APRAUR), EC 1.1.1.193
   5-Amino-6-(5'-phosphoribosylamino)uracil + H+ + Nicotinamide adenine dinucleotide phosphate - reduced -> 5-Amino-6-(5'-phosphoribitylamino)uracil + Nicotinamide adenine dinucleotide phosphate  (cytosol)

30. pyrimidine phosphatase (PMDPHT), EC 3.1.3.-, 3.1.3.104
   5-Amino-6-(5'-phosphoribitylamino)uracil + H2O -> 4-(1-D-Ribitylamino)-5-aminouracil + Phosphate  (cytosol)

31. riboflavin synthase (RBFSa), EC 2.5.1.78, 2.5.1.9
   4-(1-D-Ribitylamino)-5-aminouracil + 3,4-dihydroxy-2-butanone 4-phosphate -> 6,7-Dimethyl-8-(1-D-ribityl)lumazine + 2 H2O + Phosphate  (cytosol)

32. riboflavin synthase (RBFSb), EC 2.5.1.9
   2 6,7-Dimethyl-8-(1-D-ribityl)lumazine -> 4-(1-D-Ribitylamino)-5-aminouracil + Riboflavin  (cytosol)

33. flavin reductase (FLVR), EC 1.5.1.30, 1.5.1.41
   H+ + Nicotinamide adenine dinucleotide phosphate - reduced + Riboflavin -> Nicotinamide adenine dinucleotide phosphate + Reduced riboflavin  (cytosol)

34. flavin reductase (NAD) (FLVRx), EC 1.5.1.36, 1.5.1.41
   H+ + Nicotinamide adenine dinucleotide - reduced + Riboflavin -> Nicotinamide adenine dinucleotide + Reduced riboflavin  (cytosol)

35. riboflavin kinase (RBFK), EC 2.7.1.26
   ATP + Riboflavin -> ADP + FMN + H+  (cytosol)

36. FMN adenylyltransferase (FMNAT), EC 2.7.7.2
   ATP + FMN + H+ -> Flavin adenine dinucleotide oxidized + Diphosphate  (cytosol)

37. FMN reductase (FMNRx), EC 1.5.1.-, 1.5.1.36, 1.5.1.39
   FMN + H+ + Nicotinamide adenine dinucleotide - reduced -> Reduced FMN + Nicotinamide adenine dinucleotide  (cytosol)

38. NAD synthase (nh3) (NADS1), EC 6.3.1.5, 6.3.5.1
   ATP + Deamino-NAD+ + Ammonium -> AMP + H+ + Nicotinamide adenine dinucleotide + Diphosphate  (cytosol)

39. _3,4-Dihydroxy-2-butanone-4-phosphate synthase (DB4PS), EC 4.1.99.12
   D-Ribulose 5-phosphate -> 3,4-dihydroxy-2-butanone 4-phosphate + Formate + H+  (cytosol)

40. GTP cyclohydrolase I (GTPCI), EC 3.5.4.16
   GTP + H2O <-> 2-Amino-4-hydroxy-6-(erythro-1,2,3-trihydroxypropyl)dihydropteridine triphosphate + Formate + H+  (cytosol)

41. Dihydroneopterin triphosphate pyrophosphatase (DNTPPA), EC 3.6.1.67
   2-Amino-4-hydroxy-6-(erythro-1,2,3-trihydroxypropyl)dihydropteridine triphosphate + H2O -> Dihydroneopterin monophosphate + H+ + Diphosphate  (cytosol)

42. Dihydroneopterin monophosphate dephosphorylase (DNMPPA), EC 3.6.1, 3.6.1.-
   Dihydroneopterin monophosphate + H2O -> Dihydroneopterin + Phosphate  (cytosol)

43. _3-methyl-2-oxobutanoate hydroxymethyltransferase (MOHMT), EC 2.1.2.11
   3-Methyl-2-oxobutanoate + H2O + 5,10-Methylenetetrahydrofolate -> 2-Dehydropantoate + 5,6,7,8-Tetrahydrofolate  (cytosol)

44. _2-dehydropantoate 2-reductase (DPR), EC 1.1.1.169
   2-Dehydropantoate + H+ + Nicotinamide adenine dinucleotide phosphate - reduced -> Nicotinamide adenine dinucleotide phosphate + (R)-Pantoate  (cytosol)

45. GTP diphosphokinase (GTPDPK), EC 2.7.6.5
   ATP + GTP -> AMP + Guanosine 3'-diphosphate 5'-triphosphate + H+  (cytosol)

46. porphobilinogen synthase (PPBNGS), EC 4.2.1.24
   2 5-Amino-4-oxopentanoate -> H+ + 2 H2O + Porphobilinogen  (cytosol)

47. hydroxymethylbilane synthase (HMBS), EC 2.5.1.61, 4.3.1.8
   H2O + 4 Porphobilinogen -> Hydroxymethylbilane + 4 Ammonium  (cytosol)

48. uroporphyrinogen-III synthase (UPP3S), EC 4.2.1.75
   Hydroxymethylbilane -> H2O + Uroporphyrinogen III  (cytosol)

49. uroporphyrinogen methyltransferase (UPP3MT), EC 2.1.1.107
   2 S-Adenosyl-L-methionine + Uroporphyrinogen III -> 2 S-Adenosyl-L-homocysteine + dihydrosirohydrochlorin + H+  (cytosol)

50. sirohydrochlorin dehydrogenase (NAD) (SHCHD2), EC 1.3.1.76
   dihydrosirohydrochlorin + Nicotinamide adenine dinucleotide -> H+ + Nicotinamide adenine dinucleotide - reduced + sirohydrochlorin  (cytosol)

51. sirohydrochlorin ferrochelatase (SHCHF), EC 4.99.1.4
   Fe2+ + sirohydrochlorin -> 3 H+ + Siroheme  (cytosol)

52. uroporphyrinogen decarboxylase (uroporphyrinogen III) (UPPDC1), EC 4.1.1.37
   4 H+ + Uroporphyrinogen III -> 4 CO2 + Coproporphyrinogen III  (cytosol)

53. coproporphyrinogen oxidase (O2 required) (CPPPGO), EC 1.3.3.3
   Coproporphyrinogen III + 2 H+ + O2 -> 2 CO2 + 2 H2O + Protoporphyrinogen IX  (cytosol)

54. protoporphyrinogen oxidase (aerobic) (PPPGO), EC 1.3.3.4
   1.5 O2 + Protoporphyrinogen IX -> 3 H2O + Protoporphyrin  (cytosol)

55. Ferrochelatase (FCLT), EC 4.99.1.1
   Fe2+ + Protoporphyrin -> 2 H+ + Protoheme  (cytosol)

56. _6-carboxyhexanoate-CoA ligase (CHCOAL), EC 6.2.1.14
   ATP + Coenzyme A + Pimelate -> AMP + Pimeloyl-CoA + Diphosphate  (cytosol)

57. _8-amino-7-oxononanoate synthase (AOXSr), EC 2.3.1.47
   L-Alanine + H+ + Pimeloyl-CoA <-> 8-Amino-7-oxononanoate + CO2 + Coenzyme A  (cytosol)

58. adenosylmethionine-8-amino-7-oxononanoate transaminase (AMAOTr), EC 2.6.1.62
   8-Amino-7-oxononanoate + S-Adenosyl-L-methionine <-> S-Adenosyl-4-methylthio-2-oxobutanoate + 7,8-Diaminononanoate  (cytosol)

59. biotin synthase (BTS3r), EC 2.8.1.6
   Dethiobiotin + 2 Sulfur <-> Biotin + Hydrogen sulfide  (cytosol)

60. phosphomethylpyrimidine kinase (PMPK), EC 2.7.4.7
   4-Amino-2-methyl-5-phosphomethylpyrimidine + ATP -> 2-Methyl-4-amino-5-hydroxymethylpyrimidine diphosphate + ADP  (cytosol)

61. _2-C-methyl-D-erythritol 4-phosphate cytidylyltransferase (MEPCT), EC 2.7.7.60
   2-C-methyl-D-erythritol 4-phosphate + CTP + H+ -> 4-(cytidine 5'-diphospho)-2-C-methyl-D-erythritol + Diphosphate  (cytosol)

62. _4-(cytidine 5'-diphospho)-2-C-methyl-D-erythritol kinase (CDPMEK), EC 2.7.1.148
   4-(cytidine 5'-diphospho)-2-C-methyl-D-erythritol + ATP -> 2-phospho-4-(cytidine 5'-diphospho)-2-C-methyl-D-erythritol + ADP + H+  (cytosol)

63. nicotinamidase (NNAM), EC 3.5.1.19
   H2O + Nicotinamide -> Nicotinate + Ammonium  (cytosol)

64. adenosylcobyric acid synthase (glutamine-hydrolysing) (ADCYRS), EC 6.3.5.10
   Adenosyl cobyrinate diamide + 4 ATP + 4 L-Glutamine + 4 H2O -> adenosyl-cobyric acid + 4 ADP + 4 L-Glutamate + 4 H+ + 4 Phosphate  (cytosol)

65. _6-hydroxymethyl-dihydropterin pyrophosphokinase (HPPK2), EC 2.7.6.3
   6-hydroxymethyl dihydropterin + ATP -> 6-hydroxymethyl-dihydropterin pyrophosphate + AMP + H+  (cytosol)